reductive TCA cycle II in Brevibacterium linens
Subsystem of Brevibacterium_linens_Metacyc (JunGeng/Microbiota-D3), a genome-scale metabolic model of Brevibacterium linens. It holds 4 reactions and 5 genes.

1. fumarase;fumarate hydratase;fumarase C;fumarase A;fumarase B, EC 4.2.1.2
   (S)-malate <-> fumarate + H2O  (system)
   Genes: WP_062861440.1

2. citrate hydro-lyase;citrate dehydratase;citrate hydro-lyase (cis-aconitate-forming);aconitase;aconitate hydratase;Cytoplasmic aconitate hydratase
   citrate <-> cis-aconitate + H2O  (system)
   Genes: WP_062860973.1 or WP_062861796.1

3. D-threo-isocitrate hydro-lyase (cis-aconitate-forming);aconitate hydratase;aconitase
   cis-aconitate + H2O <-> D-threo-isocitrate  (system)
   Genes: WP_062860973.1 or WP_062861796.1

4. succinyl-CoA synthetase (ADP-forming);succinate-CoA ligase;Succinyl-CoA ligase;succinyl-CoA ligase, EC 6.2.1.5
   ATP + CoA + succinate <-> ADP + phosphate + succinyl-CoA  (system)
   Genes: WP_039209737.1 or WP_062862054.1

Genes: WP_062861440.1, WP_062860973.1, WP_062861796.1, WP_039209737.1, WP_062862054.1